# Metabolic pathways - Nasonia vitripennis (jewel wasp) (part 9 of 9)
KEGG pathway nvi01100
Organism: Nasonia vitripennis (jewel wasp) (Eukaryotes > Animals > Insects > Hymenoptera)
Projected from a reference pathway through KEGG orthologs, so not all of it need apply to this organism.

[Further reactions]
  Protein N6,N6-dimethyl-L-lysine <=> Protein N6,N6,N6-trimethyl-L-lysine. S-Adenosyl-L-methionine + Protein N6,N6-dimethyl-L-lysine <=> S-Adenosyl-L-homocysteine + Protein N6,N6,N6-trimethyl-L-lysine (R04867, EC 2.1.1.354, 2.1.1.355, 2.1.1.356, 2.1.1.359, 2.1.1.360, 2.1.1.366, 2.1.1.60). Catalysed by [histone H3]-lysine4 N-trimethyltransferase ASH1L: ash1; [histone H3]-lysine4 N-trimethyltransferase MLL3: 100120205; [histone H3]-lysine4 N-trimethyltransferase MLL5: upSET; [histone H3]-lysine9 N-trimethyltransferase SUV39H: Su(var)3-9; [histone H3]-lysine9 N-trimethyltransferase EHMT: G9a; [histone H3]-N6,N6-dimethyl-lysine9 N-methyltransferase: egg (100120014); [histone H3]-lysine4 N-trimethyltransferase SETD1: Set1; [histone H3]-lysine36 N-trimethyltransferase: Set2; [histone H3]-lysine4/36 N-trimethyltransferase SMYD: Smyd3; [histone H3]-lysine79 N-trimethyltransferase: gpp; [histone H3]-lysine27 N-trimethyltransferase EZH2: E(z); calmodulin-lysine N-methyltransferase: 100118984.
  Glutaminyl-tRNA <=> L-Glutamyl-tRNA(Gln). Glutaminyl-tRNA + L-Glutamate + Orthophosphate + ADP <=> L-Glutamyl-tRNA(Gln) + L-Glutamine + ATP + H2O (R03905, EC 6.3.5.7). Catalysed by aspartyl-tRNA(Asn)/glutamyl-tRNA(Gln) amidotransferase subunit A: GatA (100121002); aspartyl-tRNA(Asn)/glutamyl-tRNA(Gln) amidotransferase subunit B: GatB (100114474); aspartyl-tRNA(Asn)/glutamyl-tRNA(Gln) amidotransferase subunit C: GatC (103316089).
  3-Hydroxyisovaleryl-CoA <=> 3-Methylcrotonyl-CoA. 3-Hydroxyisovaleryl-CoA <=> 3-Methylcrotonyl-CoA + H2O (R04137, EC 4.2.1.17). Catalysed by enoyl-CoA hydratase: Echs1; enoyl-CoA hydratase / long-chain 3-hydroxyacyl-CoA dehydrogenase: Mtpalpha.
  2-Acyl-1-alkyl-sn-glycero-3-phosphate <=> 1-Alkyl-2-acylglycerol. 2-Acyl-1-alkyl-sn-glycero-3-phosphate + H2O <=> 1-Alkyl-2-acylglycerol + Orthophosphate (R04162, EC 3.1.3.4). Catalysed by phospholipid phosphatase: wun, 100122193.
  Globoside <=> alpha-D-Galactosyl-(1->4)-beta-D-galactosyl-(1->4)-beta-D-glucosyl-(1<->1)-ceramide. alpha-D-Galactosyl-(1->4)-beta-D-galactosyl-(1->4)-beta-D-glucosyl-(1<->1)-ceramide + N-Acetyl-D-galactosamine <=> Globoside + H2O (R04184, EC 3.2.1.52). Catalysed by hexosaminidase: 100115684, 100115732, Hexo1, 100119475.
  (2S,3S)-3-Hydroxy-2-methylbutanoyl-CoA <=> 2-Methylacetoacetyl-CoA. (2S,3S)-3-Hydroxy-2-methylbutanoyl-CoA + NAD+ <=> 2-Methylacetoacetyl-CoA + NADH + H+ (R04203, EC 1.1.1.178, 1.1.1.35). Catalysed by 3-hydroxyacyl-CoA dehydrogenase / 3-hydroxy-2-methylbutyryl-CoA dehydrogenase: scu (100114736).
  (2S,3S)-3-Hydroxy-2-methylbutanoyl-CoA <=> 2-Methylbut-2-enoyl-CoA. (2S,3S)-3-Hydroxy-2-methylbutanoyl-CoA <=> 2-Methylbut-2-enoyl-CoA + H2O (R04204, EC 4.2.1.17). Catalysed by enoyl-CoA hydratase: Echs1; enoyl-CoA hydratase / long-chain 3-hydroxyacyl-CoA dehydrogenase: Mtpalpha.
  2-Methylbut-2-enoyl-CoA <=> (S)-2-Methylbutanoyl-CoA. (S)-2-Methylbutanoyl-CoA + Acceptor <=> 2-Methylbut-2-enoyl-CoA + Reduced acceptor (R03172, EC 1.3.8.1, 1.3.8.5, 1.3.8.7). Catalysed by butyryl-CoA dehydrogenase: Arc42; acyl-CoA dehydrogenase: Mcad; short-chain 2-methylacyl-CoA dehydrogenase: 100120366, 103315463.
  2-Aminoethylphosphonate <=> CMP-2-aminoethylphosphonate. CTP + 2-Aminoethylphosphonate <=> Diphosphate + CMP-2-aminoethylphosphonate (R04247, EC 2.7.7.14). Catalysed by ethanolamine-phosphate cytidylyltransferase: Pect.
  CMP-2-aminoethylphosphonate <=> Diacylglyceryl-2-aminoethylphosphonate. CMP-2-aminoethylphosphonate + 1,2-Diacyl-sn-glycerol <=> CMP + Diacylglyceryl-2-aminoethylphosphonate (R04920, EC 2.7.8.1). Catalysed by ethanolaminephosphotransferase: 100114778; choline/ethanolamine phosphotransferase: bbc.
  O-1-Alk-1-enyl-2-acyl-sn-glycero-3-phosphoethanolamine <=> 1-Alkyl-2-acylglycerophosphoethanolamine. 1-Alkyl-2-acylglycerophosphoethanolamine + 2 Ferrocytochrome b5 + Oxygen + 2 H+ <=> O-1-Alk-1-enyl-2-acyl-sn-glycero-3-phosphoethanolamine + 2 Ferricytochrome b5 + 2 H2O (R04571, EC 1.14.19.77). Catalysed by plasmanylethanolamine desaturase: Kua (100120491).
  O-1-Alk-1-enyl-2-acyl-sn-glycero-3-phosphoethanolamine <=> 1-Alkenyl-2-acylglycerol. O-1-Alk-1-enyl-2-acyl-sn-glycero-3-phosphoethanolamine + CMP <=> 1-Alkenyl-2-acylglycerol + CDP-ethanolamine (R07384, EC 2.7.8.1). Catalysed by ethanolaminephosphotransferase: 100114778; choline/ethanolamine phosphotransferase: bbc.
  O-1-Alk-1-enyl-2-acyl-sn-glycero-3-phosphoethanolamine <=> 2-Acyl-1-(1-alkenyl)-sn-glycero-3-phosphate. O-1-Alk-1-enyl-2-acyl-sn-glycero-3-phosphoethanolamine + H2O <=> 2-Acyl-1-(1-alkenyl)-sn-glycero-3-phosphate + Ethanolamine (R07385, EC 3.1.4.4). Catalysed by phospholipase D1/2: Pld.
  Phosphatidylinositol-3,4,5-trisphosphate <=> 1-Phosphatidyl-D-myo-inositol 4,5-bisphosphate. Phosphatidylinositol-3,4,5-trisphosphate + H2O <=> 1-Phosphatidyl-D-myo-inositol 4,5-bisphosphate + Orthophosphate (R04513, EC 3.1.3.67). Catalysed by phosphatidylinositol-3,4,5-trisphosphate 3-phosphatase and dual-specificity protein phosphatase PTEN: Pten.
  Phosphatidylinositol-3,4,5-trisphosphate <=> 1-Phosphatidyl-D-myo-inositol 4,5-bisphosphate. ATP + 1-Phosphatidyl-D-myo-inositol 4,5-bisphosphate <=> ADP + Phosphatidylinositol-3,4,5-trisphosphate (R04545, EC 2.7.1.153). Catalysed by phosphatidylinositol-4,5-bisphosphate 3-kinase catalytic subunit alpha/beta/delta: Pi3K92E (100115810).
  D-Galactosyl-N-acetyl-D-galactosaminyl-(N-acetylneuraminyl)-D-galactosyl-D-glucosylceramide <=> N-Acetyl-D-galactosaminyl-(N-acetylneuraminyl)-D-galactosyl-D-glucosylceramide. D-Galactosyl-N-acetyl-D-galactosaminyl-(N-acetylneuraminyl)-D-galactosyl-D-glucosylceramide + H2O <=> N-Acetyl-D-galactosaminyl-(N-acetylneuraminyl)-D-galactosyl-D-glucosylceramide + D-Galactose (R04633, EC 3.2.1.23). Catalysed by beta-galactosidase: 100119157, 100119373.
  N-Acetyl-D-galactosaminyl-(N-acetylneuraminyl)-D-galactosyl-D-glucosylceramide <=> GM3. N-Acetyl-D-galactosaminyl-(N-acetylneuraminyl)-D-galactosyl-D-glucosylceramide + H2O <=> GM3 + N-Acetyl-D-galactosamine (R04586, EC 3.2.1.52). Catalysed by hexosaminidase: 100115684, 100115732, Hexo1, 100119475.
  5-Hydroxyindoleacetaldehyde <=> 5-Hydroxyindoleacetate. 5-Hydroxyindoleacetaldehyde + NAD+ + H2O <=> 5-Hydroxyindoleacetate + H+ + NADH (R04903, EC 1.2.1.3). Catalysed by aldehyde dehydrogenase (NAD+): 100119724, 100119754, Aldh; aldehyde dehydrogenase family 7 member A1: Aldh7A1.
  5-Hydroxykynurenamine <=> 5-Hydroxykynurenine. 5-Hydroxykynurenamine + CO2 <=> 5-Hydroxykynurenine (R04909, EC 4.1.1.28). Catalysed by aromatic-L-amino-acid/L-tryptophan decarboxylase: Ddc, 100120061.
  Se-Methyl-L-selenocysteine <=> Methaneselenol. Se-Methyl-L-selenocysteine + H2O <=> Pyruvate + Ammonia + Methaneselenol (R09366, EC 4.4.1.1, 4.4.1.13). Catalysed by kynurenine---oxoglutarate transaminase / cysteine-S-conjugate beta-lyase / glutamine---phenylpyruvate transaminase: 100117928, 100118876, Kyat, 100119464, 100123571, 100123578, 100123582, 100679128, 107980871; cystathionine gamma-lyase: Cth, 100123412.
  L-Selenocystathionine <=> Selenohomocysteine. L-Selenocystathionine + H2O <=> Selenohomocysteine + Ammonia + Pyruvate (R04941, EC 4.4.1.13). Catalysed by kynurenine---oxoglutarate transaminase / cysteine-S-conjugate beta-lyase / glutamine---phenylpyruvate transaminase: 100117928, 100118876, Kyat, 100119464, 100123571, 100123578, 100123582, 100679128, 107980871.
  L-Selenomethionine <=> Methaneselenol. L-Selenomethionine + H2O <=> Methaneselenol + Ammonia + 2-Oxobutanoate (R04770, EC 4.4.1.1). Catalysed by cystathionine gamma-lyase: Cth, 100123412.
  L-Selenomethionine <=> Selenomethionyl-tRNA(Met). ATP + L-Selenomethionine + tRNA(Met) <=> AMP + Diphosphate + Selenomethionyl-tRNA(Met) (R04773, EC 6.1.1.10). Catalysed by methionyl-tRNA synthetase: MetRS (100118578), MetRS-m (100122820).
  D-Urobilinogen <=> Bilirubin beta-diglucuronide. Bilirubin beta-diglucuronide + 2 H2O + 3 Reduced acceptor <=> D-Urobilinogen + 2 D-Glucuronate + 3 Acceptor (R04979, EC 3.2.1.31). Catalysed by beta-glucuronidase: 100123886, 100123893.
  GA1 <=> GA2. GA1 + H2O <=> GA2 + D-Galactose (R05112, EC 3.2.1.23). Catalysed by beta-galactosidase: 100119157, 100119373.
  GA2 <=> Lactosylceramide. GA2 + H2O <=> Lactosylceramide + N-Acetyl-D-galactosamine (R03492, EC 3.2.1.52). Catalysed by hexosaminidase: 100115684, 100115732, Hexo1, 100119475.
  trans-3-Chloroacrylic acid <=> trans-3-Chloroallyl aldehyde. trans-3-Chloroallyl aldehyde + H2O <=> trans-3-Chloroacrylic acid + 2 H+ (R05237, EC 1.2.1.3). Catalysed by aldehyde dehydrogenase (NAD+): 100119724, 100119754, Aldh.
  trans-3-Chloroallyl aldehyde <=> trans-3-Chloro-2-propene-1-ol. trans-3-Chloro-2-propene-1-ol + NAD+ <=> trans-3-Chloroallyl aldehyde + NADH + H+ (R05233, EC 1.1.1.1). Catalysed by S-(hydroxymethyl)glutathione dehydrogenase / alcohol dehydrogenase: Fdh.
  cis-3-Chloroacrylic acid <=> cis-3-Chloroallyl aldehyde. cis-3-Chloroallyl aldehyde + H2O <=> cis-3-Chloroacrylic acid + 2 H+ (R05238, EC 1.2.1.3). Catalysed by aldehyde dehydrogenase (NAD+): 100119724, 100119754, Aldh.
  cis-3-Chloroallyl aldehyde <=> cis-3-Chloro-2-propene-1-ol. cis-3-Chloro-2-propene-1-ol + NAD+ <=> cis-3-Chloroallyl aldehyde + NADH + H+ (R05234, EC 1.1.1.1). Catalysed by S-(hydroxymethyl)glutathione dehydrogenase / alcohol dehydrogenase: Fdh.
  Chloroacetic acid <=> Chloroacetaldehyde. Chloroacetaldehyde + NAD+ + H2O <=> Chloroacetic acid + NADH + H+ (R05286, EC 1.2.1.3). Catalysed by aldehyde dehydrogenase (NAD+): 100119724, 100119754, Aldh.
  Reduced riboflavin <=> Riboflavin. Reduced riboflavin + NADP+ <=> Riboflavin + NADPH + H+ (R05707, EC 1.5.1.30). Catalysed by biliverdin reductase / flavin reductase: 100113525.
  1-Phosphatidyl-1D-myo-inositol 3,5-bisphosphate <=> 1-Phosphatidyl-1D-myo-inositol 3-phosphate. ATP + 1-Phosphatidyl-1D-myo-inositol 3-phosphate <=> ADP + 1-Phosphatidyl-1D-myo-inositol 3,5-bisphosphate (R05802, EC 2.7.1.150). Catalysed by 1-phosphatidylinositol-3-phosphate 5-kinase: fab1 (100122133).
  Forssman antigen <=> Globoside. H2O + Forssman antigen <=> N-Acetyl-D-galactosamine + Globoside (R05966, EC 3.2.1.49). Catalysed by alpha-N-acetylgalactosaminidase: 100117222.
  Globo-H <=> Galactosylgloboside. GDP-L-fucose + Galactosylgloboside <=> GDP + Globo-H (R05968, EC 2.4.1.69). Catalysed by galactoside 2-L-fucosyltransferase 1/2: 100116336.
  L-Allothreonine <=> Glycine. L-Allothreonine <=> Glycine + Acetaldehyde (R06171, EC 4.1.2.48). Catalysed by threonine aldolase: 100123835.
  Gal-TypeIIA glycolipid <=> Type IIIH glycolipid. GDP-L-fucose + Gal-TypeIIA glycolipid <=> GDP + Type IIIH glycolipid (R06031, EC 2.4.1.69). Catalysed by galactoside 2-L-fucosyltransferase 1/2: 100116336.
  15(S)-HPETE <=> (15S)-15-Hydroxy-5,8,11-cis-13-trans-eicosatetraenoate. 2 Glutathione + 15(S)-HPETE <=> Glutathione disulfide + (15S)-15-Hydroxy-5,8,11-cis-13-trans-eicosatetraenoate + H2O (R07035, EC 1.11.1.12). Catalysed by phospholipid-hydroperoxide glutathione peroxidase: 100114603, 100123141.
  1-(1-Alkenyl)-sn-glycero-3-phosphoethanolamine <=> O-1-Alk-1-enyl-2-acyl-sn-glycero-3-phosphoethanolamine. O-1-Alk-1-enyl-2-acyl-sn-glycero-3-phosphoethanolamine + H2O <=> 1-(1-Alkenyl)-sn-glycero-3-phosphoethanolamine + Carboxylate (R07379, EC 3.1.1.4). Catalysed by secretory phospholipase A2: GXIVsPLA2, 100117598, GIIIspla2, 100118491; phospholipase B1, membrane-associated: 100121946; calcium-independent phospholipase A2: 100121363.
  1-(1-Alkenyl)-sn-glycero-3-phosphoethanolamine <=> 1-(1-Alkenyl)-sn-glycero-3-phosphate. 1-(1-Alkenyl)-sn-glycero-3-phosphoethanolamine + H2O <=> 1-(1-Alkenyl)-sn-glycero-3-phosphate + Ethanolamine (R07388, EC 3.1.4.39). Catalysed by lysophospholipase D: 100123837.
  9-cis-Retinol <=> 9-cis-Retinal. 9-cis-Retinol + NADP+ <=> 9-cis-Retinal + NADPH + H+ (R08383, EC 1.1.1.-). Catalysed by dehydrogenase/reductase SDR family member 4: DHRS4; retinol dehydrogenase 12: 100117397, 100123396.
  N-Acetyl-D-galactosamine <=> N-Acetyl-alpha-D-galactosamine 1-phosphate. N-Acetyl-D-galactosamine + ATP <=> N-Acetyl-alpha-D-galactosamine 1-phosphate + ADP (R08967, EC 2.7.1.157). Catalysed by N-acetylgalactosamine kinase: Galk (100116833).
  FADH2 <=> FAD. FAD + NADPH + H+ <=> FADH2 + NADP+ (R09520, EC 1.5.1.30). Catalysed by biliverdin reductase / flavin reductase: 100113525.
  Phosphatidylinositol-3,4,5-trisphosphate <=> 1-Phosphatidyl-1D-myo-inositol 3,4-bisphosphate. Phosphatidylinositol-3,4,5-trisphosphate + H2O <=> 1-Phosphatidyl-1D-myo-inositol 3,4-bisphosphate + Orthophosphate (R09827, EC 3.1.3.36). Catalysed by inositol polyphosphate 5-phosphatase INPP5B/F: Ocrl; inositol polyphosphate 5-phosphatase INPP5E: INPP5E; synaptojanin: Synj.
  Leukotriene C4 <=> Leukotriene D4. Leukotriene C4 + H2O <=> Leukotriene D4 + L-Glutamate (R09875, EC 3.4.19.14). Catalysed by gamma-glutamyltranspeptidase / glutathione hydrolase / leukotriene-C4 hydrolase: 100117584, 100118496, 100121244, 100123777.
  1D-chiro-Inositol <=> 1-Keto-D-chiro-inositol. 1D-chiro-Inositol + NAD+ <=> 1-Keto-D-chiro-inositol + NADH + H+ (R09951, EC 1.1.1.369). Catalysed by myo-inositol 2-dehydrogenase / D-chiro-inositol 1-dehydrogenase: 100120331.
  2,3-Epoxymenaquinone <=> Menaquinol. 2,3-Epoxymenaquinone + Gla protein + H2O <=> Menaquinol + Gla protein precursor + CO2 + Oxygen (R09991, EC 4.1.1.90). Catalysed by vitamin K-dependent gamma-carboxylase: GC.
  2,3-Epoxymenaquinone <=> Menaquinone. 2,3-Epoxymenaquinone + Dithiothreitol <=> Menaquinone + Oxidized dithiothreitol + H2O (R09992, EC 1.17.4.4). Catalysed by vitamin-K-epoxide reductase (warfarin-sensitive): Vkor.
  Very-long-chain (3R)-3-hydroxyacyl-CoA <=> Very-long-chain 3-oxoacyl-CoA. Very-long-chain (3R)-3-hydroxyacyl-CoA + NADP+ <=> Very-long-chain 3-oxoacyl-CoA + NADPH + H+ (R10826, EC 1.1.1.330). Catalysed by 17beta-estradiol 17-dehydrogenase / very-long-chain 3-oxoacyl-CoA reductase: 100121752.
  Very-long-chain (3R)-3-hydroxyacyl-CoA <=> Very-long-chain trans-2,3-dehydroacyl-CoA. Very-long-chain (3R)-3-hydroxyacyl-CoA <=> Very-long-chain trans-2,3-dehydroacyl-CoA + H2O (R10827, EC 4.2.1.134). Catalysed by very-long-chain (3R)-3-hydroxyacyl-CoA dehydratase: Hacd2 (100115280), Hacd1 (100119292).
  1-Phosphatidyl-1D-myo-inositol 3,5-bisphosphate <=> 1-Phosphatidyl-1D-myo-inositol 5-phosphate. 1-Phosphatidyl-1D-myo-inositol 3,5-bisphosphate + H2O <=> 1-Phosphatidyl-1D-myo-inositol 5-phosphate + Orthophosphate (R10928, EC 3.1.3.95). Catalysed by myotubularin-related protein 1/2: mtm (100121534); myotubularin-related protein 3/4: 100116110; myotubularin-related protein 6/7/8: Mtmr6 (100121701); myotubularin-related protein 14: EDTP (100120254).
  1-Phosphatidyl-1D-myo-inositol 5-phosphate <=> 1-Phosphatidyl-D-myo-inositol 4,5-bisphosphate. ATP + 1-Phosphatidyl-1D-myo-inositol 5-phosphate <=> ADP + 1-Phosphatidyl-D-myo-inositol 4,5-bisphosphate (R05803, EC 2.7.1.149). Catalysed by 1-phosphatidylinositol-5-phosphate 4-kinase: PIP4K (100116347).
  (S)-2-Aminobutanoate <=> 2-Oxobutanoate. (S)-2-Aminobutanoate + 2-Oxoglutarate <=> 2-Oxobutanoate + L-Glutamate (R10991, EC 2.6.1.42). Catalysed by branched-chain amino acid aminotransferase: Bcat.
  (S)-2-Aminobutanoate <=> 2-Oxobutanoate. L-Alanine + 2-Oxobutanoate <=> Pyruvate + (S)-2-Aminobutanoate (R10992, EC 2.6.1.44). Catalysed by alanine-glyoxylate transaminase / (R)-3-amino-2-methylpropionate-pyruvate transaminase: 100123739.
  (S)-2-Aminobutanoate <=> gamma-L-Glutamyl-L-2-aminobutyrate. ATP + L-Glutamate + (S)-2-Aminobutanoate <=> ADP + Orthophosphate + gamma-L-Glutamyl-L-2-aminobutyrate (R10993, EC 6.3.2.2). Catalysed by glutamate---cysteine ligase catalytic subunit: Gclc; glutamate---cysteine ligase regulatory subunit: Gclm.
  gamma-L-Glutamyl-L-2-aminobutyrate <=> Ophthalmate. ATP + gamma-L-Glutamyl-L-2-aminobutyrate + Glycine <=> ADP + Orthophosphate + Ophthalmate (R10994, EC 6.3.2.3). Catalysed by glutathione synthase: 100119189, 100124187.
  1-Phosphatidyl-1D-myo-inositol 3,5-bisphosphate <=> 1-Phosphatidyl-1D-myo-inositol 3-phosphate. 1-Phosphatidyl-1D-myo-inositol 3,5-bisphosphate + H2O <=> 1-Phosphatidyl-1D-myo-inositol 3-phosphate + Orthophosphate (R12124, EC 3.1.3.-). Catalysed by phosphatidylinositol 3,5-bisphosphate 5-phosphatase: FIG4 (100677985).
  Polyprenol <=> Dolichol. Dolichol + NADP+ <=> Polyprenol + NADPH + H+ (R12299, EC 1.3.1.94). Catalysed by 3-oxo-5-alpha-steroid 4-dehydrogenase 3 / polyprenol reductase: 100119448.
  Dolichol <=> Dolichyl phosphate. CTP + Dolichol <=> CDP + Dolichyl phosphate (R01018, EC 2.7.1.108). Catalysed by dolichol kinase: Dolk (100115154).
  Dolichal <=> ditrans,polycis-Polyprenal. Dolichal + NADP+ <=> ditrans,polycis-Polyprenal + NADPH + H+ (R13444, EC 1.3.1.94). Catalysed by 3-oxo-5-alpha-steroid 4-dehydrogenase 3 / polyprenol reductase: 100119448.
  C22972 <=> C22966 + Hexadecanoic acid. C22972 + H2O <=> C22966 + Hexadecanoic acid (R12687, EC 3.-.-.-). Catalysed by GPI inositol-deacylase: PGAP1.
  C22966 <=> C22967. C22966 + H2O <=> C22967 + Unsaturated fatty acid (R13395, EC 3.1.1.-). Catalysed by post-GPI attachment to proteins factor 3: PGAP3.
  Acyl-[acyl-carrier protein] + Malonyl-[acyl-carrier protein] <=> 3-Oxoacyl-[acyl-carrier protein] + CO2 + Acyl-carrier protein (R02768, EC 2.3.1.179). Catalysed by 3-oxoacyl-[acyl-carrier-protein] synthase II: 100121061.

[Other genes on the map]
  RFeSP (100114128): cytochrome b-c1 complex subunit Rieske, mitochondrial [K00411; EC 7.1.1.8]
  100115558: ubiquinol-cytochrome c reductase, Rieske iron-sulfur polypeptide 1-like [K00411; EC 7.1.1.8]
  Cyt-c1 (100122017): cytochrome c1, heme protein, mitochondrial [K00413]
  Cyc1l (100187589): cytochrome c-1 like [K00413]
  UQCR-C2 (100124277): cytochrome b-c1 complex subunit 2, mitochondrial [K00415]
  UQCR-11 (100116915): cytochrome b-c1 complex subunit 6, mitochondrial [K00416]
  Uqcrb (100113761): cytochrome b-c1 complex subunit 7 [K00417]
  UQCR-Q (100117657): cytochrome b-c1 complex subunit 8 [K00418]
  ox (100116708): cytochrome b-c1 complex subunit 9 [K00419]
  UQCR-6.4 (100115051): cytochrome b-c1 complex subunit 10 [K00420]
  100114730: acyl-CoA Delta(11) desaturase isoform X2 [K00507; EC 1.14.19.1]
  100114997: stearoyl-CoA desaturase 5-like [K00507; EC 1.14.19.1]
  100115046: acyl-CoA Delta(11) desaturase [K00507; EC 1.14.19.1]
  100115076: acyl-CoA Delta(11) desaturase [K00507; EC 1.14.19.1]
  100115081: (11Z)-hexadec-11-enoyl-CoA conjugase [K00507; EC 1.14.19.1]
  100115114: acyl-CoA Delta(11) desaturase [K00507; EC 1.14.19.1]
  100115170: stearoyl-CoA desaturase 5 [K00507; EC 1.14.19.1]
  100116140: acyl-CoA desaturase isoform X2 [K00507; EC 1.14.19.1]
  100118611: acyl-CoA Delta(11) desaturase [K00507; EC 1.14.19.1]
  100118647: acyl-CoA Delta(11) desaturase [K00507; EC 1.14.19.1]
  100123811: stearoyl-CoA desaturase 5-like [K00507; EC 1.14.19.1]
  100124062: acyl-CoA desaturase [K00507; EC 1.14.19.1]
  100678741: acyl-CoA Delta(11) desaturase [K00507; EC 1.14.19.1]
  Hsepi (100123867): D-glucuronyl C5-epimerase B [K01793; EC 5.1.3.17]
  ATPsynB (100124008): ATP synthase subunit b, mitochondrial [K02127]
  ATPsynC (100117296): ATP synthase lipid-binding protein, mitochondrial [K02128]
  ATPsynE (100120143): ATP synthase subunit e, mitochondrial [K02129]
  ATPsynF (100114299): ATP synthase subunit f, mitochondrial [K02130]
  ATPsynCF6 (100113544): ATP synthase-coupling factor 6, mitochondrial [K02131]
  blw (100118763): ATP synthase subunit alpha, mitochondrial [K02132]
  ATPsynbeta (100118124): ATP synthase subunit beta, mitochondrial [K02133; EC 7.1.2.2]
  ATPsyndelta (100113953): ATP synthase subunit delta, mitochondrial [K02134]
  Atp5e (100116621): ATP synthase subunit epsilon, mitochondrial isoform B [K02135]
  ATPsyngamma (100115633): ATP synthase subunit gamma, mitochondrial [K02136]
  ATPsynO (100117146): ATP synthase subunit O, mitochondrial [K02137]
  Atp5h (100120253): ATP synthase subunit d, mitochondrial [K02138]
  ATPsynG (100121208): ATP synthase subunit g, mitochondrial [K02140]
  VhaSFD (100121857): V-type proton ATPase subunit H isoform X5 [K02144]
  100121100: V-type proton ATPase catalytic subunit A [K02145; EC 7.1.2.2]
  100121759: V-type proton ATPase catalytic subunit A-like [K02145; EC 7.1.2.2]
  VhaAC39-1 (100117789): V-type proton ATPase subunit d [K02146]
  Vha55 (100116861): V-type proton ATPase subunit B [K02147]
  Vha44 (100679877): V-type proton ATPase subunit C isoform X1 [K02148]
  Vha36-1 (100119832): V-type proton ATPase subunit D [K02149]
  Vha26 (100115358): V-type proton ATPase subunit E [K02150]
  Vha14-1 (100113561): V-type proton ATPase subunit F [K02151]
  Vha13 (100119565): V-type proton ATPase subunit G [K02152]
  100116059: V-type proton ATPase subunit e 2 [K02153]
  Vha100-1 (100116803): V-type proton ATPase 116 kDa subunit a isoform X4 [K02154]
  Vha100-2 (100121052): V-type proton ATPase 116 kDa subunit a isoform X1 [K02154]
  100122361: V-type proton ATPase 116 kDa subunit a-like [K02154]
  Vha16 (100115147): V-type proton ATPase 16 kDa proteolipid subunit [K02155]
  116418257: LOW QUALITY PROTEIN: cytochrome c oxidase subunit 1-like [K02256; EC 7.1.1.9]
  Cox11 (100124142): cytochrome c oxidase assembly protein COX11, mitochondrial [K02258]
  Cox17 (100113542): cytochrome c oxidase copper chaperone [K02260]
  Cox4I1 (100117406): cytochrome c oxidase subunit 4 isoform 1, mitochondrial [K02263]
  100121926: cytochrome c oxidase subunit 4 isoform 1, mitochondrial-like [K02263]
  COX5A (100114682): cytochrome c oxidase subunit Va [K02264]
  Cox5b (100114898): cytochrome c oxidase subunit 5B, mitochondrial [K02265]
  Cox6a1 (100114074): cytochrome c oxidase subunit 6A1, mitochondrial [K02266]
  Cox6b1 (100115654): cytochrome c oxidase subunit 6B1 [K02267]
  100680365: cytochrome c oxidase subunit 6B-like [K02267]
  Cox6c (100359347): cytochrome c oxidase subunit 6C [K02268]
  Cox6c (116416380): cytochrome c oxidase subunit 6C [K02268]
  Cox7a1 (100118362): cytochrome c oxidase subunit 7A1, mitochondrial [K02270]
  COX7C (100302528): cytochrome c oxidase subunit 7C, mitochondrial [K02272]
  Oscillin (100115436): glucosamine-6-phosphate isomerase isoform X1 [K02564; EC 3.5.99.6]
  sfl (100120347): bifunctional heparan sulfate N-deacetylase/N-sulfotransferase [K02577; EC 3.5.1.-, 2.8.2.8]
  100116166: acetyl-coenzyme A transporter 1 [K03372; EC 2.3.1.-]
  VhaPPA1-1 (100114758): V-type proton ATPase 21 kDa proteolipid subunit [K03661]
  103318045: V-type proton ATPase subunit S1 [K03662]
  ND-18 (100116901): NADH dehydrogenase [ubiquinone] iron-sulfur protein 4, mitochondrial [K03937]
  ND-15 (100302293): NADH dehydrogenase [ubiquinone] iron-sulfur protein 5 [K03938]
  ND-13A (100119717): NADH dehydrogenase [ubiquinone] iron-sulfur protein 6, mitochondrial [K03939]
  ND-MWFE (107982175): uncharacterized protein LOC107982175 [K03945]
  ND-B8 (100117608): NADH dehydrogenase [ubiquinone] 1 alpha subcomplex subunit 2 [K03946]
  ND-MLRQ (100113781): NADH dehydrogenase [ubiquinone] 1 alpha subcomplex subunit 4 [K03948]
  ND-13B (100343328): NADH dehydrogenase [ubiquinone] 1 alpha subcomplex subunit 5 [K03949]
  ND-B14 (100115994): NADH dehydrogenase [ubiquinone] 1 alpha subcomplex subunit 6 [K03950]
  Ndufa7 (100337676): NADH dehydrogenase [ubiquinone] 1 alpha subcomplex subunit 7 [K03951]
  ND-19 (100354813): NADH dehydrogenase [ubiquinone] 1 alpha subcomplex subunit 8 [K03952]
  ND-39 (100117594): NADH dehydrogenase (ubiquinone) 1 alpha subcomplex, 9, 39kDa [K03953]
  ND-42 (100115287): NADH dehydrogenase [ubiquinone] 1 alpha subcomplex subunit 10, mitochondrial [K03954]
  ND-ACP (100115043): acyl carrier protein, mitochondrial isoform 1 [K03955]
  ND-B14.7 (100119331): uncharacterized protein LOC100119331 [K03956]
  Ndufb1 (100302107): NADH dehydrogenase [ubiquinone] 1 beta subcomplex subunit 1 [K03957]
  Ndufb2 (100117989): uncharacterized protein LOC100117989 [K03958]
  ND-B12 (100116085): NADH dehydrogenase [ubiquinone] 1 beta subcomplex subunit 3 [K03959]
  ND-B15 (100359344): NADH dehydrogenase [ubiquinone] 1 beta subcomplex subunit 4 [K03960]
  ND-SGDH (100120964): NADH dehydrogenase [ubiquinone] 1 beta subcomplex subunit 5, mitochondrial [K03961]
  ND-B17 (100116819): NADH dehydrogenase (ubiquinone) 1 beta subcomplex, 6, 17kDa [K03962]
  U2A (100114721): NADH dehydrogenase [ubiquinone] 1 beta subcomplex subunit 7 [K03963]
  ND-ASHI (100114810): NADH dehydrogenase [ubiquinone] 1 beta subcomplex subunit 8, mitochondrial [K03964]
  ND-B22 (100113746): NADH dehydrogenase [ubiquinone] 1 beta subcomplex subunit 9 [K03965]
  ND-PDSW (100115781): NADH dehydrogenase [ubiquinone] 1 beta subcomplex subunit 10 [K03966]
  ND-B14.5B (100119240): NADH dehydrogenase [ubiquinone] 1 subunit C2 [K03968]
  GAA1 (100123258): glycosylphosphatidylinositol anchor attachment 1 protein isoform X1 [K05289]
  PIG-K (100121170): putative GPI-anchor transamidase [K05290]
  PIG-S (100121803): GPI transamidase component PIG-S isoform X2 [K05291]
  PIG-T (100124215): GPI transamidase component PIG-T [K05292]
  PIG-U (100678135): phosphatidylinositol glycan anchor biosynthesis class U protein [K05293]
  100115121: cytochrome c, testis-specific-like isoform X2 [K08738]
  CytC (100118315): cytochrome c [K08738]
  NP15.6 (103317220): NADH dehydrogenase [ubiquinone] 1 beta subcomplex subunit 11, mitochondrial [K11351]
  ND-B17.2 (100116389): NADH dehydrogenase (ubiquinone) 1 alpha subcomplex, 12 [K11352]
  ND-B16.6 (100113536): NADH dehydrogenase [ubiquinone] 1 alpha subcomplex subunit 13 [K11353]
  100119708: cytochrome P450 307a1 [K14939]
  Pfrx (100121543): 6-phosphofructo-2-kinase/fructose-2, 6-bisphosphatase isoform X1 [K19029; EC 2.7.1.105, 3.1.3.46]
  100117476: aromatic-L-amino-acid decarboxylase [K22329; EC 4.1.1.25]
  100118460: tyrosine decarboxylase isoform X1 [K22329; EC 4.1.1.25]
  100114488: fumarylacetoacetate hydrolase domain-containing protein 2A [K29029; EC 5.3.2.2]

[Modules complete in this genome]
  Serine biosynthesis, glycerate-3P => serine (M00020)
  GABA (gamma-Aminobutyrate) shunt (M00027)
  C10-C20 isoprenoid biosynthesis, non-plant eukaryotes (M00367)
  Methionine degradation (M00035)
  Ubiquinone biosynthesis, eukaryotes, 4-hydroxybenzoate + polyprenyl-PP => ubiquinone (M00128)
  Pyrimidine degradation, uracil => beta-alanine, thymine => 3-aminoisobutanoate (M00046)
  De novo purine biosynthesis, PRPP + glutamine => IMP (M00048)
  Adenine ribonucleotide biosynthesis, IMP => ADP,ATP (M00049)
  Guanine ribonucleotide biosynthesis, IMP => GDP,GTP (M00050)
  Pyrimidine ribonucleotide biosynthesis, UMP => UDP/UTP,CDP/CTP (M00052)
  Inositol phosphate metabolism, PI=> PIP2 => Ins(1,4,5)P3 => Ins(1,3,4,5)P4 (M00130)
  Inositol phosphate metabolism, Ins(1,3,4)P3 => phytate (M00132)
  Polyamine biosynthesis, arginine => ornithine => putrescine (M00134)
  Deoxyribonucleotide biosynthesis, ADP/GDP/CDP/UDP => dATP/dGTP/dCTP/dUTP (M00053)
  Leucine degradation, leucine => acetoacetate + acetyl-CoA (M00036)
  beta-Oxidation, acyl-CoA synthesis (M00086)
  C1-unit interconversion, eukaryotes (M00141)
  Glycosaminoglycan biosynthesis, linkage tetrasaccharide (M00057)
  Glycosaminoglycan biosynthesis, chondroitin sulfate backbone (M00058)
  Glycosaminoglycan biosynthesis, heparan sulfate backbone (M00059)
  Cysteine biosynthesis, homocysteine + serine => cysteine (M00338)
  Tyrosine degradation, tyrosine => homogentisate (M00044)
  NADH dehydrogenase (ubiquinone) Fe-S protein/flavoprotein complex, mitochondria (M00143)
  Succinate dehydrogenase (ubiquinone) (M00148)
  Citrate cycle, first carbon oxidation, oxaloacetate => 2-oxoglutarate (M00010)
  Citrate cycle, second carbon oxidation, 2-oxoglutarate => oxaloacetate (M00011)
  Glycolysis, core module involving three-carbon compounds (M00002)
  Gluconeogenesis, oxaloacetate => fructose-6P (M00003)
  Pentose phosphate pathway (Pentose phosphate cycle) (M00004)
  PRPP biosynthesis, ribose-5P => PRPP (M00005)
  Pentose phosphate pathway, oxidative phase, glucose-6P => ribulose-5P (M00006)
  Glycolysis (Embden-Meyerhof pathway), glucose => pyruvate (M00001)
  Glutathione biosynthesis, glutamate => glutathione (M00118)
  Fatty acid elongation in endoplasmic reticulum (M00415)
  Pentose phosphate pathway, non-oxidative phase, fructose-6P => ribose-5P (M00007)
  Citrate cycle (TCA cycle, Krebs cycle) (M00009)
  Malonate semialdehyde pathway, propanoyl-CoA => acetyl-CoA (M00013)
  Glucuronate pathway (uronate pathway) (M00014)
  Proline biosynthesis, glutamate => proline (M00015)
  Coenzyme A biosynthesis, pantothenate => CoA (M00120)
  C5 isoprenoid biosynthesis, mevalonate pathway (M00095)
  Acylglycerol degradation (M00098)
  Sphingosine biosynthesis (M00099)
  Sphingosine degradation (M00100)
  Purine degradation, xanthine => urea (M00546)
  UDP-Glc biosynthesis, Glc => UDP-Glc (M00549)
  Betaine biosynthesis, choline => betaine (M00555)
  Glycine cleavage system (M00621)
  Galactose degradation, Leloir pathway, galactose => alpha-D-glucose-1P (M00632)
  UDP-Gal biosynthesis, Gal => UDP-Gal (M00554)
  N-glycosylation by oligosaccharyltransferase (M00072)
  N-glycan precursor trimming (M00073)
  V-type ATPase, eukaryotes (M00160)
  Fatty acid biosynthesis, initiation (M00082)
  Fatty acid biosynthesis, elongation (M00083)
  Pyruvate oxidation, pyruvate => acetyl-CoA (M00307)
  Fatty acid elongation in mitochondria (M00085)
  beta-Oxidation (M00087)
  Triacylglycerol biosynthesis (M00089)
  Phosphatidylcholine (PC) biosynthesis, choline => PC (M00090)
  Phosphatidylethanolamine (PE) biosynthesis, ethanolamine => PE (M00092)
  Ceramide biosynthesis (M00094)
  beta-Oxidation, peroxisome, VLCFA (M00861)
  Tetrahydrobiopterin biosynthesis, GTP => BH4 (M00842)
  Glycogen degradation, glycogen => glucose-6P (M00855)
  Glycogen biosynthesis, glucose-1P => glycogen/starch (M00854)
  Lipoic acid biosynthesis, eukaryotes, octanoyl-ACP => dihydrolipoyl-H (M00882)
  Lipoic acid biosynthesis, animals and bacteria, octanoyl-ACP => dihydrolipoyl-H => dihydrolipoyl-E2 (M00883)
  Molybdenum cofactor biosynthesis, GTP => molybdenum cofactor (M00880)
  Pyrimidine deoxyribonucleotide biosynthesis, UDP => dTTP (M00938)
  Proline degradation, proline => glutamate (M00970)
  Proline metabolism (M00972)
  Guanine ribonucleotide degradation, GMP => Urate (M00959)
  Adenine ribonucleotide degradation, AMP => Urate (M00958)
  GDP-L-Fuc biosynthesis, GDP-Man => GDP-L-Fuc (M01016)
  GPI-anchor remodeling (M00983)
  Molting hormone biosynthesis, insects, 2,22,25-trideoxyecdysone => ecdysone => 20-hydroxyecdysone (M01013)
  UDP-GlcNAc biosynthesis, GlcNAc => UDP-GlcNAc (M01003)
  GDP-Man biosynthesis, Man => GDP-Man (M01015)
  GDP-Man biosynthesis, Fru-6P => GDP-Man (M01000)

[Related pathways]
  Glycolysis / Gluconeogenesis; Citrate cycle (TCA cycle); Pentose phosphate pathway; Pentose and glucuronate interconversions; Fructose and mannose metabolism; Galactose metabolism; Ascorbate and aldarate metabolism; Fatty acid biosynthesis; Fatty acid elongation; Fatty acid degradation; Steroid biosynthesis; Ubiquinone and other terpenoid-quinone biosynthesis; Oxidative phosphorylation; Arginine biosynthesis; Purine metabolism; Caffeine metabolism; Pyrimidine metabolism; Alanine, aspartate and glutamate metabolism; Glycine, serine and threonine metabolism; Cysteine and methionine metabolism; Valine, leucine and isoleucine degradation; Valine, leucine and isoleucine biosynthesis; Lysine degradation; Arginine and proline metabolism; Histidine metabolism; Tyrosine metabolism; Phenylalanine metabolism; Tryptophan metabolism; Phenylalanine, tyrosine and tryptophan biosynthesis; beta-Alanine metabolism; Taurine and hypotaurine metabolism; Phosphonate and phosphinate metabolism; Selenocompound metabolism; D-Amino acid metabolism; Glutathione metabolism; Starch and sucrose metabolism; N-Glycan biosynthesis; Other glycan degradation; Mucin type O-glycan biosynthesis; Various types of N-glycan biosynthesis; Other types of O-glycan biosynthesis; Mannose type O-glycan biosynthesis; Amino sugar and nucleotide sugar metabolism; Glycosaminoglycan degradation; Glycosaminoglycan biosynthesis - chondroitin sulfate / dermatan sulfate; Glycosaminoglycan biosynthesis - heparan sulfate / heparin; Glycerolipid metabolism; Inositol phosphate metabolism; Glycosylphosphatidylinositol (GPI)-anchor biosynthesis; Glycerophospholipid metabolism; Ether lipid metabolism; Arachidonic acid metabolism; alpha-Linolenic acid metabolism; Sphingolipid metabolism; Glycosphingolipid biosynthesis - lacto and neolacto series; Glycosphingolipid biosynthesis - globo and isoglobo series; Glycosphingolipid biosynthesis - ganglio series; Pyruvate metabolism; Glyoxylate and dicarboxylate metabolism; Propanoate metabolism; Butanoate metabolism; One carbon pool by folate; Thiamine metabolism; Riboflavin metabolism; Vitamin B6 metabolism; Nicotinate and nicotinamide metabolism; Pantothenate and CoA biosynthesis; Biotin metabolism; Lipoic acid metabolism; Folate biosynthesis; Retinol metabolism; Porphyrin metabolism; Terpenoid backbone biosynthesis; Nitrogen metabolism; Sulfur metabolism; Metabolism of xenobiotics by cytochrome P450; Insect hormone biosynthesis; Drug metabolism - cytochrome P450; Drug metabolism - other enzymes; Biosynthesis of unsaturated fatty acids
